One subsystem of Vibrionaceae_NWS_MAG_00017__testmultiplegenomes_RAST_fbamodel_SEED_model (TheMEMOLab/SalmonMicrobialGenomeAtlas_SMGA), a genome-scale metabolic model of an organism or community that the file does not name: 4 reactions and 4 genes.
The model file names no subsystems; reactions are grouped by the subsystem or pathway that their identifiers have in BiGG, VMH, KEGG or MetaCyc, so a group may be only a fragment of its pathway.

1. S-(hydroxymethyl)glutathione synthase, EC 4.4.1.22
   GSH + Formaldehyde <=> S-(Hydroxymethyl)glutathione  (cytosol_0)
   Genes: Vibrionaceae_NWS_MAG_00017__testmultiplegenomes.RAST.CDS.2423

2. ATP:D-fructose-6-phosphate 1-phosphotransferase, EC 2.7.1.11
   ATP + D-fructose-6-phosphate => ADP + H+ + D-fructose-1,6-bisphosphate  (cytosol_0)
   Genes: Vibrionaceae_NWS_MAG_00017__testmultiplegenomes.RAST.CDS.1315

3. D-Fructose-1,6-bisphosphate 1-phosphohydrolase, EC 3.1.3.11
   H2O + D-fructose-1,6-bisphosphate => Phosphate + D-fructose-6-phosphate  (cytosol_0)
   Genes: Vibrionaceae_NWS_MAG_00017__testmultiplegenomes.RAST.CDS.2970

4. D fructose 1 6 bisphosphate D glyceraldehyde 3 phosphate lyase glycerone phosphate forming, EC 4.1.2.13
   D-fructose-1,6-bisphosphate <=> Glycerone-phosphate + Glyceraldehyde3-phosphate  (cytosol_0)
   Genes: Vibrionaceae_NWS_MAG_00017__testmultiplegenomes.RAST.CDS.1905

Genes: Vibrionaceae_NWS_MAG_00017__testmultiplegenomes.RAST.CDS.1315, Vibrionaceae_NWS_MAG_00017__testmultiplegenomes.RAST.CDS.2970, Vibrionaceae_NWS_MAG_00017__testmultiplegenomes.RAST.CDS.1905, Vibrionaceae_NWS_MAG_00017__testmultiplegenomes.RAST.CDS.2423

Subsystem: Methane metabolism